One subsystem of Faecimonas_intestinavium_corn_gapFilled_adapted (ParkinsonLab/Chicken_microbiome), a genome-scale metabolic model of an organism or community that the file does not name: 4 reactions and 1 gene.

reaction | equation | compartment | EC | gene rule | PMID
3-aminopropanal:NAD+ oxidoreductase | 2 H+ + NADH + beta-Alanine ⇌ H2O + NAD + 3-Aminopropanal | cytosol | 1.2.1.5 | k141_595_5777_7201 | -
glutarate-semialdehyde:NAD+ oxidoreductase | H2O + NAD + 5-Oxopentanoate ⇌ 2 H+ + NADH + Glutarate | cytosol | 1.2.1.20 | k141_595_5777_7201 | -
4-aminobutanal:NAD+ 1-oxidoreductase | H2O + NAD + 4-Aminobutanal → 2 H+ + NADH + GABA | cytosol | 1.2.1.19, 1.5.1.35 | k141_595_5777_7201 | -
1-pyrroline dehydrogenase | 2 H2O + NAD + 1-Pyrroline → 2 H+ + NADH + GABA | cytosol | 1.2.1.19, 1.5.1.35 | k141_595_5777_7201 | -

Subsystem: L-lysine degradation X